A KEGG organism pathway
Organism: Rhodococcus opacus PD630 (Prokaryotes > Bacteria > Actinomycetota > Rhodococcus) (part 3 of 4)
Projected from a reference pathway through KEGG orthologs, so not all of it need apply to this organism.

Further reactions:
* Benzene-1,2,4-triol <=> 3-Hydroxy-cis,cis-muconate. Benzene-1,2,4-triol + Oxygen <=> 3-Hydroxy-cis,cis-muconate (R04061, EC 1.13.11.37). Catalysed by hydroxyquinol 1,2-dioxygenase: Pd630_LPD13005.
* 2,5-Dihydroxybenzoate <=> Maleylpyruvate. 2,5-Dihydroxybenzoate + Oxygen <=> Maleylpyruvate (R02656, EC 1.13.11.4). Catalysed by gentisate 1,2-dioxygenase: Pd630_LPD03773, Pd630_LPD06029.
* Maleylpyruvate <=> 3-Fumarylpyruvate (R03868, EC 5.2.1.4). Catalysed by maleylpyruvate isomerase: Pd630_LPD06027, Pd630_LPD07990.
* 3-Fumarylpyruvate <=> Fumarate + Pyruvate. 3-Fumarylpyruvate + H2O <=> Fumarate + Pyruvate (R01085, EC 3.7.1.5). Catalysed by acylpyruvate hydrolase: Pd630_LPD06028, Pd630_LPD07085.
* 3,4-Dihydroxybenzoate <=> 3-Carboxy-cis,cis-muconate. 3,4-Dihydroxybenzoate + Oxygen <=> 3-Carboxy-cis,cis-muconate (R01631, EC 1.13.11.3). Catalysed by protocatechuate 3,4-dioxygenase, alpha subunit: Pd630_LPD05451; protocatechuate 3,4-dioxygenase, beta subunit: Pd630_LPD05450.
* 4-Hydroxybenzoate <=> 3,4-Dihydroxybenzoate. 4-Hydroxybenzoate + Oxygen + NADPH + H+ <=> 3,4-Dihydroxybenzoate + NADP+ + H2O (R01298, EC 1.14.13.2). Catalysed by p-hydroxybenzoate 3-monooxygenase: Pd630_LPD06764.
* 3-Hydroxybenzoate <=> 2,5-Dihydroxybenzoate. 3-Hydroxybenzoate + Oxygen + NADH + H+ <=> 2,5-Dihydroxybenzoate + NAD+ + H2O (R02589, EC 1.14.13.24). Catalysed by 3-hydroxybenzoate 6-monooxygenase: Pd630_LPD06032.
* Benzoate <=> (1R,6S)-1,6-Dihydroxycyclohexa-2,4-diene-1-carboxylate. Benzoate + NADPH + H+ + Oxygen <=> (1R,6S)-1,6-Dihydroxycyclohexa-2,4-diene-1-carboxylate + NADP+ (R05622, EC 1.14.12.10). Catalysed by benzoate/toluate 1,2-dioxygenase subunit alpha: Pd630_LPD06580; benzoate/toluate 1,2-dioxygenase subunit beta: Pd630_LPD06581; benzoate/toluate 1,2-dioxygenase reductase component: Pd630_LPD06582.
* Formaldehyde <=> Formate. 2 Formaldehyde + H2O <=> Formate + Methanol (R00614, EC 1.2.98.1). Catalysed by formaldehyde dismutase / methanol dehydrogenase: Pd630_LPD02697.
* S-(Hydroxymethyl)glutathione <=> S-Formylglutathione. S-(Hydroxymethyl)glutathione + NAD+ <=> S-Formylglutathione + NADH + H+ (R06983, EC 1.1.1.284). Catalysed by S-(hydroxymethyl)glutathione dehydrogenase / alcohol dehydrogenase: Pd630_LPD04269, Pd630_LPD05306.
* Methylamine <=> N-Methyl-L-glutamate. Methylamine + L-Glutamate <=> Ammonia + N-Methyl-L-glutamate (R01586, EC 2.1.1.21). Catalysed by methylamine---glutamate N-methyltransferase subunit A: Pd630_LPD06979; methylamine---glutamate N-methyltransferase subunit B: Pd630_LPD06978; methylamine---glutamate N-methyltransferase subunit C: Pd630_LPD06977.
* 2,6-Dihydroxypyridine <=> 2,3,6-Trihydroxypyridine. 2,6-Dihydroxypyridine + Oxygen + NADH + H+ <=> 2,3,6-Trihydroxypyridine + NAD+ + H2O (R04130, EC 1.14.13.10). Catalysed by 2,6-dihydroxypyridine 3-monooxygenase: Pd630_LPD07468.
* Toluene <=> 3-Cresol. Toluene + Oxygen + NADPH + H+ <=> 3-Cresol + NADP+ + H2O (R03562, EC 1.14.13.-). Catalysed by toluene monooxygenase system protein B: Pd630_LPD03571; toluene monooxygenase system ferredoxin subunit: Pd630_LPD03570; toluene monooxygenase system protein E: Pd630_LPD03568; toluene monooxygenase electron transfer component: Pd630_LPD03567.
* 3-Hydroxybenzaldehyde <=> 3-Hydroxybenzoate. 3-Hydroxybenzaldehyde + NAD+ + H2O <=> 3-Hydroxybenzoate + NADH + H+ (R07667, EC 1.2.1.28). Catalysed by benzaldehyde dehydrogenase (NAD): Pd630_LPD06893.
* Toluene <=> 4-Cresol. Toluene + NADH + H+ + Oxygen <=> 4-Cresol + NAD+ + H2O (R05666, EC 1.14.13.236). Catalysed by toluene monooxygenase system protein B: Pd630_LPD03571; toluene monooxygenase system ferredoxin subunit: Pd630_LPD03570; toluene monooxygenase system protein E: Pd630_LPD03568; toluene monooxygenase electron transfer component: Pd630_LPD03567.
* 4-Cresol <=> 4-Hydroxybenzaldehyde. 4-Cresol + 4 Oxidized azurin + H2O <=> 4-Hydroxybenzaldehyde + 4 Reduced azurin + 4 H+ (R02675, EC 1.17.9.1). Catalysed by 4-cresol dehydrogenase (hydroxylating) flavoprotein subunit: Pd630_LPD07539.
* 4-Hydroxybenzaldehyde <=> 4-Hydroxybenzoate. 4-Hydroxybenzaldehyde + NAD+ + H2O <=> 4-Hydroxybenzoate + NADH + H+ (R01293, EC 1.2.1.28). Catalysed by benzaldehyde dehydrogenase (NAD): Pd630_LPD06893.
* Coenzyme F420 <=> Reduced coenzyme F420. Coenzyme F420 + Hydrogen <=> Reduced coenzyme F420 (R03025, EC 1.12.98.1). Catalysed by coenzyme F420 hydrogenase subunit beta: Pd630_LPD01993.
* D-Gluconic acid <=> 6-Phospho-D-gluconate. ATP + D-Gluconic acid <=> ADP + 6-Phospho-D-gluconate (R01737, EC 2.7.1.12). Catalysed by gluconokinase: Pd630_LPD06557, Pd630_LPD07557, Pd630_LPD14023.
* 2-Dehydro-3-deoxy-D-gluconate <=> (4S)-4,6-Dihydroxy-2,5-dioxohexanoate. 2-Dehydro-3-deoxy-D-gluconate + NAD+ <=> (4S)-4,6-Dihydroxy-2,5-dioxohexanoate + NADH + H+ (R01542, EC 1.1.1.127). Catalysed by 2-dehydro-3-deoxy-D-gluconate 5-dehydrogenase: Pd630_LPD01941, Pd630_LPD07824.
* L-Aspartate 4-semialdehyde <=> (2S,4S)-4-Hydroxy-2,3,4,5-tetrahydrodipicolinate. L-Aspartate 4-semialdehyde + Pyruvate <=> (2S,4S)-4-Hydroxy-2,3,4,5-tetrahydrodipicolinate + H2O (R10147, EC 4.3.3.7). Catalysed by 4-hydroxy-tetrahydrodipicolinate synthase: Pd630_LPD01019, Pd630_LPD01814, Pd630_LPD03366, Pd630_LPD03675, Pd630_LPD04835, Pd630_LPD07045, Pd630_LPD07128.
* Ectoine <=> 5-Hydroxyectoine. Ectoine + 2-Oxoglutarate + Oxygen <=> 5-Hydroxyectoine + Succinate + CO2 (R08050, EC 1.14.11.55). Catalysed by ectoine hydroxylase: Pd630_LPD01050, Pd630_LPD01448.
* 3-Hydroxypimeloyl-CoA <=> 3-Oxopimeloyl-CoA. 3-Hydroxypimeloyl-CoA + NAD+ <=> 3-Oxopimeloyl-CoA + NADH + H+ (R05305, EC 1.1.1.35). Catalysed by 3-hydroxyacyl-CoA dehydrogenase / enoyl-CoA hydratase / 3-hydroxybutyryl-CoA epimerase: Pd630_LPD00606, Pd630_LPD02756; 3-hydroxyacyl-CoA dehydrogenase: Pd630_LPD04727.
* 3-Oxopimeloyl-CoA <=> Glutaryl-CoA. 3-Oxopimeloyl-CoA + CoA <=> Glutaryl-CoA + Acetyl-CoA (R05586, EC 2.3.1.16). Catalysed by acetyl-CoA acyltransferase: Pd630_LPD01076, Pd630_LPD01184, Pd630_LPD02440, Pd630_LPD07367, Pd630_LPD00340, Pd630_LPD00714, Pd630_LPD00721, Pd630_LPD01580, Pd630_LPD02129, Pd630_LPD03478, Pd630_LPD04769, Pd630_LPD06480, Pd630_LPD06935, Pd630_LPD09186.
* Dimethylamine <=> Methylamine. Dimethylamine + H2O + Electron-transferring flavoprotein <=> Methylamine + Formaldehyde + Reduced electron-transferring flavoprotein (R01588, EC 1.5.8.1). Catalysed by dimethylamine/trimethylamine dehydrogenase: Pd630_LPD05948, Pd630_LPD07456.
* Trimethylamine <=> Dimethylamine. Trimethylamine + H2O + Electron-transferring flavoprotein <=> Dimethylamine + Formaldehyde + Reduced electron-transferring flavoprotein (R02511, EC 1.5.8.2). Catalysed by dimethylamine/trimethylamine dehydrogenase: Pd630_LPD05948, Pd630_LPD07456.
* Xanthine <=> Urate. Xanthine + NAD+ + H2O <=> Urate + NADH + H+ (R02103, EC 1.17.1.4). Catalysed by xanthine dehydrogenase YagR molybdenum-binding subunit: Pd630_LPD04141, Pd630_LPD07365; xanthine dehydrogenase YagS FAD-binding subunit: Pd630_LPD04140, Pd630_LPD07364; xanthine dehydrogenase YagT iron-sulfur-binding subunit: Pd630_LPD04139, Pd630_LPD07363.
* Urate <=> 5-Hydroxyisourate. Urate + Oxygen + H2O <=> 5-Hydroxyisourate + Hydrogen peroxide (R02106, EC 1.7.3.3). Catalysed by urate oxidase: Pd630_LPD00958, Pd630_LPD05707.
* 5-Hydroxyisourate <=> 5-Hydroxy-2-oxo-4-ureido-2,5-dihydro-1H-imidazole-5-carboxylate. 5-Hydroxyisourate + H2O <=> 5-Hydroxy-2-oxo-4-ureido-2,5-dihydro-1H-imidazole-5-carboxylate (R06601, EC 3.5.2.17). Catalysed by 5-hydroxyisourate hydrolase: Pd630_LPD00959, Pd630_LPD05706.
* 5-Hydroxy-2-oxo-4-ureido-2,5-dihydro-1H-imidazole-5-carboxylate <=> (S)-Allantoin. 5-Hydroxy-2-oxo-4-ureido-2,5-dihydro-1H-imidazole-5-carboxylate <=> (S)-Allantoin + CO2 (R06604, EC 4.1.1.97). Catalysed by 2-oxo-4-hydroxy-4-carboxy-5-ureidoimidazoline decarboxylase: Pd630_LPD00960, Pd630_LPD02149, Pd630_LPD05705.
* (S)-Allantoin <=> Allantoate. (S)-Allantoin + H2O <=> Allantoate (R02425, EC 3.5.2.5). Catalysed by allantoinase: Pd630_LPD00970.
* Allantoate <=> (S)-Ureidoglycolate + Urea. Allantoate + H2O <=> (S)-Ureidoglycolate + Urea (R02422, EC 3.5.3.4). Catalysed by allantoicase: Pd630_LPD06799.
* Urea <=> HCO3- + Ammonia. Urea + 2 H2O <=> HCO3- + 2 Ammonia (R13420, EC 3.5.1.5). Catalysed by urease subunit alpha: Pd630_LPD02283; urease subunit beta: Pd630_LPD02282; urease subunit gamma: Pd630_LPD02281.
* Ammonia <=> L-Glutamine. ATP + L-Glutamate + Ammonia <=> ADP + Orthophosphate + L-Glutamine (R00253, EC 6.3.1.2). Catalysed by glutamine synthetase: Pd630_LPD04277, Pd630_LPD05254, Pd630_LPD05264, Pd630_LPD05884, Pd630_LPD06980.
* (S)-Ureidoglycine <=> (S)-Ureidoglycolate. (S)-Ureidoglycine + H2O <=> (S)-Ureidoglycolate + Ammonia (R05554, EC 3.5.3.26). Catalysed by (S)-ureidoglycine aminohydrolase: Pd630_LPD04631.
* (S)-Allantoin <=> (R)(-)-Allantoin (R03925, EC 5.1.99.3). Catalysed by allantoin racemase: Pd630_LPD00967, Pd630_LPD06795.
* 1,3,7-Trimethyluric acid <=> 3,6,8-Trimethylallantoin. 1,3,7-Trimethyluric acid + Oxygen + 2 H2O <=> 3,6,8-Trimethylallantoin + CO2 + Hydrogen peroxide (R07981, EC 1.7.3.3). Catalysed by urate oxidase: Pd630_LPD00958, Pd630_LPD05707.
* Acrylic acid <=> Propenoyl-CoA. Acetyl-CoA + Acrylic acid <=> Acetate + Propenoyl-CoA (R05509, EC 2.8.3.12). Catalysed by glutaconate CoA-transferase, subunit A: Pd630_LPD00795; glutaconate CoA-transferase, subunit B: Pd630_LPD00796.
* Acrylic acid <=> Acrylamide. Acrylic acid + Ammonia <=> Acrylamide + H2O (R05551, EC 3.5.1.4). Catalysed by amidase: Pd630_LPD00401, Pd630_LPD00857, Pd630_LPD02667, Pd630_LPD04520, Pd630_LPD05340, Pd630_LPD07014, Pd630_LPD07882.
* Acrylamide <=> Acrylonitrile. Acrylamide <=> Acrylonitrile + H2O (R05379, EC 4.2.1.84). Catalysed by nitrile hydratase subunit alpha: Pd630_LPD04521; nitrile hydratase subunit beta: Pd630_LPD04522.
* 3'-Phosphoadenylyl sulfate <=> Adenylyl sulfate. 3'-Phosphoadenylyl sulfate + H2O <=> Adenylyl sulfate + Orthophosphate (R00508, EC 3.1.3.7). Catalysed by 3'(2'), 5'-bisphosphate nucleotidase: Pd630_LPD05649; bifunctional oligoribonuclease and PAP phosphatase NrnA: Pd630_LPD03313.
* O-Succinyl-L-homoserine + Hydrogen sulfide <=> L-Homocysteine + Succinate (R01288, EC 2.5.1.48, 2.5.1.-). Catalysed by cystathionine gamma-synthase: Pd630_LPD02472; O-succinylhomoserine sulfhydrylase: Pd630_LPD06419.
* 3-Oxoadipate <=> 2-Maleylacetate. 3-Oxoadipate + NAD+ <=> 2-Maleylacetate + NADH + H+ (R02988, EC 1.3.1.32). Catalysed by maleylacetate reductase: Pd630_LPD13004.
* 3-Oxoadipate <=> 2-Maleylacetate. 3-Oxoadipate + NADP+ <=> 2-Maleylacetate + NADPH + H+ (R02989, EC 1.3.1.32). Catalysed by maleylacetate reductase: Pd630_LPD13004.
* Methanethiol <=> Hydrogen sulfide. Methanethiol + Oxygen + H2O <=> Hydrogen sulfide + Formaldehyde + Hydrogen peroxide (R01851, EC 1.8.3.4). Catalysed by methanethiol oxidase: Pd630_LPD04662.
* Methanethiol <=> Dimethyl sulfide. S-Adenosyl-L-methionine + Methanethiol <=> S-Adenosyl-L-homocysteine + Dimethyl sulfide (R11546, EC 2.1.1.334). Catalysed by methanethiol S-methyltransferase: Pd630_LPD05789.
* Anthranilate <=> Anthraniloyl-CoA. ATP + Anthranilate + CoA <=> AMP + Diphosphate + Anthraniloyl-CoA (R00982, EC 6.2.1.32). Catalysed by 2-aminobenzoate-CoA ligase: Pd630_LPD04668.
* Anthraniloyl-CoA <=> 2-Amino-5-oxocyclohex-1-enecarbonyl-CoA. Anthraniloyl-CoA + Oxygen + 2 NADH + 2 H+ <=> 2-Amino-5-oxocyclohex-1-enecarbonyl-CoA + H2O + 2 NAD+ (R03998, EC 1.14.13.40). Catalysed by anthraniloyl-CoA monooxygenase: Pd630_LPD03775.
* Anthraniloyl-CoA <=> 2-Amino-5-oxocyclohex-1-enecarbonyl-CoA. Anthraniloyl-CoA + Oxygen + 2 NADPH + 2 H+ <=> 2-Amino-5-oxocyclohex-1-enecarbonyl-CoA + H2O + 2 NADP+ (R03999, EC 1.14.13.40). Catalysed by anthraniloyl-CoA monooxygenase: Pd630_LPD03775.
* Thiosulfate <=> Sulfite. Thiosulfate + Cyanide ion <=> Sulfite + Thiocyanate (R01931, EC 2.8.1.1). Catalysed by thiosulfate/3-mercaptopyruvate sulfurtransferase: Pd630_LPD01366, Pd630_LPD01985, Pd630_LPD02948, Pd630_LPD04410.
* Parapyruvate <=> Pyruvate. Parapyruvate <=> 2 Pyruvate (R00008, EC 4.1.3.17). Catalysed by 4-hydroxy-4-methyl-2-oxoglutarate aldolase: Pd630_LPD00180, Pd630_LPD01868, Pd630_LPD07039, Pd630_LPD07546, Pd630_LPD07628.
* D-Glucose 1-phosphate <=> UDP-glucose. UTP + D-Glucose 1-phosphate <=> Diphosphate + UDP-glucose (R00289, EC 2.7.7.9). Catalysed by UTP--glucose-1-phosphate uridylyltransferase: Pd630_LPD02233.
* UDP-glucose <=> UDP-glucuronate. UDP-glucose + H2O + 2 NAD+ <=> UDP-glucuronate + 2 NADH + 2 H+ (R00286, EC 1.1.1.22). Catalysed by UDPglucose 6-dehydrogenase: Pd630_LPD02028.
* 4-Carboxy-4-hydroxy-2-oxoadipate <=> Pyruvate + Oxaloacetate. 4-Carboxy-4-hydroxy-2-oxoadipate <=> Oxaloacetate + Pyruvate (R00350, EC 4.1.3.17). Catalysed by 4-hydroxy-4-methyl-2-oxoglutarate aldolase: Pd630_LPD00180, Pd630_LPD01868, Pd630_LPD07039, Pd630_LPD07546, Pd630_LPD07628.
* O-Phospho-L-serine <=> L-Serine. O-Phospho-L-serine + H2O <=> L-Serine + Orthophosphate (R00582, EC 3.1.3.3). Catalysed by phosphoserine phosphatase: Pd630_LPD03113.
* Ethanol <=> Acetaldehyde. Ethanol + NADP+ <=> Acetaldehyde + NADPH + H+ (R00746, EC 1.1.1.2). Catalysed by alcohol dehydrogenase (NADP+): Pd630_LPD04695, Pd630_LPD06298, Pd630_LPD07375.
* Ethanol <=> Acetaldehyde. Ethanol + NAD+ <=> Acetaldehyde + NADH + H+ (R00754, EC 1.1.1.1). Catalysed by alcohol dehydrogenase: Pd630_LPD04406; S-(hydroxymethyl)glutathione dehydrogenase / alcohol dehydrogenase: Pd630_LPD04269, Pd630_LPD05306; alcohol dehydrogenase, propanol-preferring: Pd630_LPD01266, Pd630_LPD06332, Pd630_LPD07723.
* D-Fructose 1-phosphate <=> Glycerone phosphate. D-Fructose 1-phosphate <=> Glycerone phosphate + D-Glyceraldehyde (R02568, EC 4.1.2.13). Catalysed by fructose-bisphosphate aldolase, class II: Pd630_LPD01893, Pd630_LPD02120.
* alpha-D-Glucose <=> beta-D-Glucose (R01602, EC 5.1.3.3). Catalysed by aldose 1-epimerase: Pd630_LPD01513.
* D-Glucono-1,5-lactone <=> D-Gluconic acid. D-Glucono-1,5-lactone + H2O <=> D-Gluconic acid (R01519, EC 3.1.1.17). Catalysed by gluconolactonase: Pd630_LPD07055.
* beta-D-Glucose <=> beta-D-Glucose 6-phosphate. ATP + beta-D-Glucose <=> ADP + beta-D-Glucose 6-phosphate (R01600, EC 2.7.1.2). Catalysed by glucokinase: Pd630_LPD00703, Pd630_LPD01708, Pd630_LPD05212, Pd630_LPD05478.
* beta-D-Glucose <=> beta-D-Glucose 6-phosphate. Polyphosphate + beta-D-Glucose <=> Polyphosphate + beta-D-Glucose 6-phosphate (R02187, EC 2.7.1.63). Catalysed by polyphosphate glucokinase: Pd630_LPD03447.
* alpha-D-Glucose <=> alpha-D-Glucose 6-phosphate. ATP + alpha-D-Glucose <=> ADP + alpha-D-Glucose 6-phosphate (R01786, EC 2.7.1.2). Catalysed by glucokinase: Pd630_LPD00703, Pd630_LPD01708, Pd630_LPD05212, Pd630_LPD05478.
* alpha-D-Glucose <=> alpha-D-Glucose 6-phosphate. Polyphosphate + alpha-D-Glucose <=> Polyphosphate + alpha-D-Glucose 6-phosphate (R02189, EC 2.7.1.63). Catalysed by polyphosphate glucokinase: Pd630_LPD03447.
* D-Glucose 1-phosphate <=> alpha-D-Glucose 6-phosphate (R00959, EC 5.4.2.2). Catalysed by phosphoglucomutase: Pd630_LPD03080.
* Butanal <=> Butanoyl-CoA. Butanal + CoA + NAD+ <=> Butanoyl-CoA + NADH + H+ (R01172, EC 1.2.1.10). Catalysed by acetaldehyde dehydrogenase: Pd630_LPD00985, Pd630_LPD02419, Pd630_LPD12052.
* myo-Inositol <=> 2,4,6/3,5-Pentahydroxycyclohexanone. myo-Inositol + NAD+ <=> 2,4,6/3,5-Pentahydroxycyclohexanone + NADH + H+ (R01183, EC 1.1.1.18). Catalysed by myo-inositol 2-dehydrogenase / D-chiro-inositol 1-dehydrogenase: Pd630_LPD00236, Pd630_LPD01788, Pd630_LPD01843, Pd630_LPD01847, Pd630_LPD05474.
* 2,4,6/3,5-Pentahydroxycyclohexanone <=> 3D-3,5/4-Trihydroxycyclohexane-1,2-dione. 2,4,6/3,5-Pentahydroxycyclohexanone <=> 3D-3,5/4-Trihydroxycyclohexane-1,2-dione + H2O (R02782, EC 4.2.1.44). Catalysed by inosose dehydratase: Pd630_LPD01842, Pd630_LPD05473, Pd630_LPD05481.
* 3D-3,5/4-Trihydroxycyclohexane-1,2-dione <=> 5-Deoxy-D-glucuronate. 3D-3,5/4-Trihydroxycyclohexane-1,2-dione + H2O <=> 5-Deoxy-D-glucuronate (R08603, EC 3.7.1.22). Catalysed by 3D-(3,5/4)-trihydroxycyclohexane-1,2-dione acylhydrolase (decyclizing): Pd630_LPD01851, Pd630_LPD05472.
* 5-Deoxy-D-glucuronate <=> 2-Deoxy-5-keto-D-gluconic acid (R08503, EC 5.3.1.30). Catalysed by 5-deoxy-glucuronate isomerase: Pd630_LPD05471.
* 2-Deoxy-5-keto-D-gluconic acid <=> 2-Deoxy-5-keto-D-gluconic acid 6-phosphate. 2-Deoxy-5-keto-D-gluconic acid + ATP <=> 2-Deoxy-5-keto-D-gluconic acid 6-phosphate + ADP (R05661, EC 2.7.1.92). Catalysed by 5-dehydro-2-deoxygluconokinase: Pd630_LPD05469.
* 4-Methoxybenzoate <=> 4-Hydroxybenzoate. 4-Methoxybenzoate + Reduced acceptor + Oxygen <=> 4-Hydroxybenzoate + Formaldehyde + Acceptor + H2O (R01306, EC 1.14.99.15). Catalysed by 4-methoxybenzoate monooxygenase (O-demethylating): Pd630_LPD07185.
* Benzoyl phosphate <=> Benzoate. Benzoyl phosphate + H2O <=> Benzoate + Orthophosphate (R01421, EC 3.6.1.7). Catalysed by acylphosphatase: Pd630_LPD03199.
* Cholesterol <=> Cholest-4-en-3-one. Cholesterol + Oxygen <=> Cholest-4-en-3-one + Hydrogen peroxide (R01459, EC 1.1.3.6). Catalysed by cholesterol oxidase: Pd630_LPD00228, Pd630_LPD00748, Pd630_LPD02851.
* Cholest-4-en-3-one <=> Delta4-Dafachronic acid. Cholest-4-en-3-one + 6 Reduced ferredoxin + 6 H+ + 3 Oxygen <=> Delta4-Dafachronic acid + 6 Oxidized ferredoxin + 4 H2O (R11357, EC 1.14.15.29). Catalysed by cholest-4-en-3-one 26-monooxygenase: Pd630_LPD01173, Pd630_LPD01185.
* Delta4-Dafachronic acid <=> (25S)-3-Oxocholest-4-en-26-oyl-CoA. ATP + Delta4-Dafachronic acid + CoA <=> AMP + Diphosphate + (25S)-3-Oxocholest-4-en-26-oyl-CoA (R10770, EC 6.2.1.42). Catalysed by 3-oxocholest-4-en-26-oate---CoA ligase: Pd630_LPD01181, Pd630_LPD01195.
* (25S)-3-Oxocholest-4-en-26-oyl-CoA <=> 3-Oxocholest-4,24-dien-26-oyl-CoA. (25S)-3-Oxocholest-4-en-26-oyl-CoA + Acceptor <=> 3-Oxocholest-4,24-dien-26-oyl-CoA + Reduced acceptor (R13463, EC 1.3.99.-). Catalysed by 3-oxocholest-4-en-26-oyl-CoA dehydrogenase alpha subunit: Pd630_LPD01199, Pd630_LPD02450; 3-oxocholest-4-en-26-oyl-CoA dehydrogenase beta subunit: Pd630_LPD01198, Pd630_LPD02452.
* Cholest-4-en-3-one <=> (25R)-3-Oxocholest-4-en-26-oate. Cholest-4-en-3-one + 6 Reduced [2Fe-2S] ferredoxin + 3 Oxygen <=> (25R)-3-Oxocholest-4-en-26-oate + 6 Oxidized [2Fe-2S] ferredoxin + 4 H2O (R11361, EC 1.14.15.28). Catalysed by cholest-4-en-3-one 26-monooxygenase: Pd630_LPD01065.
* (25R)-3-Oxocholest-4-en-26-oate <=> (25R)-3-Oxocholest-4-en-26-oyl-CoA. (25R)-3-Oxocholest-4-en-26-oate + ATP + CoA <=> (25R)-3-Oxocholest-4-en-26-oyl-CoA + AMP + Diphosphate (R13461, EC 6.2.1.42). Catalysed by 3-oxocholest-4-en-26-oate---CoA ligase: Pd630_LPD01181, Pd630_LPD01195.
* Pyridoxamine <=> Pyridoxal. Pyridoxamine + H2O + Oxygen <=> Pyridoxal + Ammonia + Hydrogen peroxide (R01710, EC 1.4.3.5). Catalysed by pyridoxamine 5'-phosphate oxidase: Pd630_LPD01511, Pd630_LPD02295.
* Pyridoxine <=> Pyridoxal. Pyridoxine + Oxygen <=> Pyridoxal + Hydrogen peroxide (R01711, EC 1.4.3.5). Catalysed by pyridoxamine 5'-phosphate oxidase: Pd630_LPD01511, Pd630_LPD02295.
* L-Homoserine <=> O-Phospho-L-homoserine. ATP + L-Homoserine <=> ADP + O-Phospho-L-homoserine (R01771, EC 2.7.1.39). Catalysed by homoserine kinase: Pd630_LPD05616.
* O-Phospho-L-homoserine <=> L-Threonine. O-Phospho-L-homoserine + H2O <=> L-Threonine + Orthophosphate (R01466, EC 4.2.3.1). Catalysed by threonine synthase: Pd630_LPD05617.
* L-Homoserine <=> L-Aspartate 4-semialdehyde. L-Homoserine + NAD+ <=> L-Aspartate 4-semialdehyde + NADH + H+ (R01773, EC 1.1.1.3). Catalysed by homoserine dehydrogenase: Pd630_LPD05618.
* L-Homoserine <=> L-Aspartate 4-semialdehyde. L-Homoserine + NADP+ <=> L-Aspartate 4-semialdehyde + NADPH + H+ (R01775, EC 1.1.1.3). Catalysed by homoserine dehydrogenase: Pd630_LPD05618.
* L-Homoserine <=> O-Succinyl-L-homoserine. Succinyl-CoA + L-Homoserine <=> CoA + O-Succinyl-L-homoserine (R01777, EC 2.3.1.46). Catalysed by homoserine O-acetyltransferase/O-succinyltransferase: Pd630_LPD02887.
* Androstenedione <=> Androsta-1,4-diene-3,17-dione. Androstenedione + Acceptor <=> Androsta-1,4-diene-3,17-dione + Reduced acceptor (R09884, EC 1.3.99.4). Catalysed by 3-oxosteroid 1-dehydrogenase: Pd630_LPD00983, Pd630_LPD02417, Pd630_LPD02437, Pd630_LPD06709.
* Androsta-1,4-diene-3,17-dione <=> 9alpha-Hydroxyandrosta-1,4-diene-3,17-dione. Androsta-1,4-diene-3,17-dione + 2 Reduced ferredoxin + 2 H+ + Oxygen <=> 9alpha-Hydroxyandrosta-1,4-diene-3,17-dione + 2 Oxidized ferredoxin + H2O (R09860, EC 1.14.15.30). Catalysed by 3-ketosteroid 9alpha-monooxygenase subunit A: Pd630_LPD00990, Pd630_LPD02435, Pd630_LPD06716; 3-ketosteroid 9alpha-monooxygenase subunit B: Pd630_LPD02458, Pd630_LPD02696.
* 3-Hydroxy-9,10-secoandrosta-1,3,5(10)-triene-9,17-dione <=> 3,4-Dihydroxy-9,10-secoandrosta-1,3,5(10)-triene-9,17-dione. 3-Hydroxy-9,10-secoandrosta-1,3,5(10)-triene-9,17-dione + Reduced FMN + Oxygen <=> 3,4-Dihydroxy-9,10-secoandrosta-1,3,5(10)-triene-9,17-dione + FMN + H2O (R09819, EC 1.14.14.12). Catalysed by 3-hydroxy-9,10-secoandrosta-1,3,5(10)-triene-9,17-dione monooxygenase: Pd630_LPD00991, Pd630_LPD01585, Pd630_LPD02421, Pd630_LPD02436, Pd630_LPD06715.
* 3,4-Dihydroxy-9,10-secoandrosta-1,3,5(10)-triene-9,17-dione <=> 3-Hydroxy-5,9,17-trioxo-4,5:9,10-disecoandrosta-1(10),2-dien-4-oate. 3,4-Dihydroxy-9,10-secoandrosta-1,3,5(10)-triene-9,17-dione + Oxygen <=> 3-Hydroxy-5,9,17-trioxo-4,5:9,10-disecoandrosta-1(10),2-dien-4-oate (R04597, EC 1.13.11.25). Catalysed by 3,4-dihydroxy-9,10-secoandrosta-1,3,5(10)-triene-9,17-dione 4,5-dioxygenase: Pd630_LPD00993, Pd630_LPD02422, Pd630_LPD06714.
* Links 3-Hydroxy-5,9,17-trioxo-4,5:9,10-disecoandrosta-1(10),2-dien-4-oate and 3-[(3aS,4S,7aS)-7a-Methyl-1,5-dioxo-octahydro-1H-inden-4-yl]propanoate. 3-Hydroxy-5,9,17-trioxo-4,5:9,10-disecoandrosta-1(10),2-dien-4-oate + H2O <=> 3-[(3aS,4S,7aS)-7a-Methyl-1,5-dioxo-octahydro-1H-inden-4-yl]propanoate + (2Z,4Z)-2-Hydroxyhexa-2,4-dienoate (R09883, EC 3.7.1.17). Catalysed by 4,5:9,10-diseco-3-hydroxy-5,9,17-trioxoandrosta-1(10),2-diene-4-oate hydrolase: Pd630_LPD00992.
* 3-[(3aS,4S,7aS)-7a-Methyl-1,5-dioxo-octahydro-1H-inden-4-yl]propanoate <=> 3-[(3aS,4S,7aS)-7a-Methyl-1,5-dioxo-octahydro-1H-inden-4-yl]propanoyl-CoA. ATP + 3-[(3aS,4S,7aS)-7a-Methyl-1,5-dioxo-octahydro-1H-inden-4-yl]propanoate + CoA <=> AMP + Diphosphate + 3-[(3aS,4S,7aS)-7a-Methyl-1,5-dioxo-octahydro-1H-inden-4-yl]propanoyl-CoA (R10769, EC 6.2.1.41). Catalysed by HIP---CoA ligase: Pd630_LPD01072.
* L-Rhamnose <=> L-Rhamnulose (R02437, EC 5.3.1.14). Catalysed by L-rhamnose isomerase / sugar isomerase: Pd630_LPD00488.
* L-Rhamnulose <=> L-Rhamnulose 1-phosphate. ATP + L-Rhamnulose <=> ADP + L-Rhamnulose 1-phosphate (R03014, EC 2.7.1.5). Catalysed by rhamnulokinase: Pd630_LPD00491.
* 2-Dehydro-3-deoxy-L-rhamnonate <=> 2,4-Diketo-3-deoxy-L-fuconate. 2-Dehydro-3-deoxy-L-rhamnonate + NAD+ <=> 2,4-Diketo-3-deoxy-L-fuconate + NADH + H+ (R11339, EC 1.1.1.401). Catalysed by 2-dehydro-3-deoxy-L-rhamnonate dehydrogenase (NAD+): Pd630_LPD06026.
* 2,4-Diketo-3-deoxy-L-fuconate <=> (S)-Lactate. 2,4-Diketo-3-deoxy-L-fuconate + H2O <=> (S)-Lactate + Pyruvate (R10691, EC 3.7.1.26). Catalysed by 2,4-didehydro-3-deoxy-L-rhamnonate hydrolase: Pd630_LPD07455, Pd630_LPD13119.
* D-Mannonate <=> D-Fructuronate. D-Mannonate + NAD+ <=> D-Fructuronate + NADH + H+ (R02454, EC 1.1.1.57). Catalysed by fructuronate reductase: Pd630_LPD06884.
* (4R,7R)-4-Isopropenyl-7-methyl-2-oxo-oxepanone <=> (3R)-6-Hydroxy-3-isopropenyl-heptanoate. (4R,7R)-4-Isopropenyl-7-methyl-2-oxo-oxepanone + H2O <=> (3R)-6-Hydroxy-3-isopropenyl-heptanoate (R06390, EC 3.1.1.83). Catalysed by epsilon-lactone hydrolase: Pd630_LPD02644.
* epsilon-Caprolactone <=> 6-Hydroxyhexanoic acid. epsilon-Caprolactone + H2O <=> 6-Hydroxyhexanoic acid (R03751, EC 3.1.1.17, 3.1.1.83). Catalysed by gluconolactonase: Pd630_LPD07055; epsilon-lactone hydrolase: Pd630_LPD02644.
* 4-Hydroxyphenylacetate <=> 3,4-Dihydroxyphenylacetate. 4-Hydroxyphenylacetate + Oxygen + NADH + H+ <=> 3,4-Dihydroxyphenylacetate + NAD+ + H2O (R02698, EC 1.14.14.9). Catalysed by 4-hydroxyphenylacetate 3-monooxygenase: Pd630_LPD00219, Pd630_LPD05941, Pd630_LPD06576, Pd630_LPD06741; flavin reductase (NADH): Pd630_LPD07010.
* N-Succinyl-LL-2,6-diaminoheptanedioate <=> LL-2,6-Diaminoheptanedioate. N-Succinyl-LL-2,6-diaminoheptanedioate + H2O <=> Succinate + LL-2,6-Diaminoheptanedioate (R02734, EC 3.5.1.18). Catalysed by succinyl-diaminopimelate desuccinylase: Pd630_LPD02601.
* LL-2,6-Diaminoheptanedioate <=> meso-2,6-Diaminoheptanedioate (R02735, EC 5.1.1.7). Catalysed by diaminopimelate epimerase: Pd630_LPD03397.
* meso-2,6-Diaminoheptanedioate <=> L-Lysine. meso-2,6-Diaminoheptanedioate <=> L-Lysine + CO2 (R00451, EC 4.1.1.20). Catalysed by diaminopimelate decarboxylase: Pd630_LPD05619, Pd630_LPD15030, Pd630_LPD16017.
* 4-Hydroxy-3-methoxy-benzaldehyde <=> Vanillate. 4-Hydroxy-3-methoxy-benzaldehyde + NAD+ + H2O <=> Vanillate + NADH + H+ (R05699, EC 1.2.1.67). Catalysed by vanillin dehydrogenase: Pd630_LPD13001.
* D-Fructose <=> D-Fructose 1-phosphate. Protein N(pi)-phospho-L-histidine + D-Fructose <=> Protein histidine + D-Fructose 1-phosphate (R03232, EC 2.7.1.202). Catalysed by fructose PTS system EIIBC or EIIC component: Pd630_LPD03403.
* 2-Carboxy-2,5-dihydro-5-oxofuran-2-acetate <=> 3-Carboxy-cis,cis-muconate (R03307, EC 5.5.1.2). Catalysed by 3-carboxy-cis,cis-muconate cycloisomerase: Pd630_LPD04396, Pd630_LPD05452, Pd630_LPD07500, Pd630_LPD07934.
* 2-Carboxy-2,5-dihydro-5-oxofuran-2-acetate <=> 2-Oxo-2,3-dihydrofuran-5-acetate. 2-Carboxy-2,5-dihydro-5-oxofuran-2-acetate <=> 2-Oxo-2,3-dihydrofuran-5-acetate + CO2 (R03470, EC 4.1.1.44). Catalysed by 4-carboxymuconolactone decarboxylase: Pd630_LPD01162, Pd630_LPD01425, Pd630_LPD04451, Pd630_LPD04487, Pd630_LPD04717, Pd630_LPD06775, Pd630_LPD07340, Pd630_LPD07362, Pd630_LPD07387, Pd630_LPD07446, Pd630_LPD07725; 3-oxoadipate enol-lactonase / 4-carboxymuconolactone decarboxylase: Pd630_LPD05453.
* D-Allose 6-phosphate <=> D-Allulose 6-phosphate (R09030, EC 5.3.1.6). Catalysed by ribose 5-phosphate isomerase B: Pd630_LPD05496.
* 3-Hydroxy-3-(4-methylpent-3-en-1-yl)glutaryl-CoA <=> 7-Methyl-3-oxo-6-octenoyl-CoA. 3-Hydroxy-3-(4-methylpent-3-en-1-yl)glutaryl-CoA <=> 7-Methyl-3-oxo-6-octenoyl-CoA + Acetate (R08090, EC 4.1.3.4). Catalysed by hydroxymethylglutaryl-CoA lyase: Pd630_LPD01436, Pd630_LPD01594, Pd630_LPD01766, Pd630_LPD06933, Pd630_LPD07859.
* 7-Methyl-3-oxo-6-octenoyl-CoA <=> 5-Methylhex-4-enoyl-CoA + Acetyl-CoA. 7-Methyl-3-oxo-6-octenoyl-CoA + CoA <=> 5-Methylhex-4-enoyl-CoA + Acetyl-CoA (R08091, EC 2.3.1.16). Catalysed by acetyl-CoA acyltransferase: Pd630_LPD01076, Pd630_LPD01184, Pd630_LPD02440, Pd630_LPD07367, Pd630_LPD00340, Pd630_LPD00714, Pd630_LPD00721, Pd630_LPD01580, Pd630_LPD02129, Pd630_LPD03478, Pd630_LPD04769, Pd630_LPD06480, Pd630_LPD06935, Pd630_LPD09186.
* (2E)-5-Methylhexa-2,4-dienoyl-CoA <=> 3-Hydroxy-5-methylhex-4-enoyl-CoA. (2E)-5-Methylhexa-2,4-dienoyl-CoA + H2O <=> 3-Hydroxy-5-methylhex-4-enoyl-CoA (R08093, EC 4.2.1.17). Catalysed by enoyl-CoA hydratase: Pd630_LPD00492, Pd630_LPD03118, Pd630_LPD03654, Pd630_LPD05674, Pd630_LPD17005; 3-hydroxyacyl-CoA dehydrogenase / enoyl-CoA hydratase / 3-hydroxybutyryl-CoA epimerase: Pd630_LPD00606, Pd630_LPD02756.
* 3-Hydroxy-5-methylhex-4-enoyl-CoA <=> 5-Methyl-3-oxo-4-hexenoyl-CoA. 3-Hydroxy-5-methylhex-4-enoyl-CoA + NAD+ <=> 5-Methyl-3-oxo-4-hexenoyl-CoA + NADH + H+ (R08094, EC 1.1.1.35). Catalysed by 3-hydroxyacyl-CoA dehydrogenase / enoyl-CoA hydratase / 3-hydroxybutyryl-CoA epimerase: Pd630_LPD00606, Pd630_LPD02756.
* 5-Methyl-3-oxo-4-hexenoyl-CoA <=> 3-Methylcrotonyl-CoA. 5-Methyl-3-oxo-4-hexenoyl-CoA + CoA <=> 3-Methylcrotonyl-CoA + Acetyl-CoA (R08095, EC 2.3.1.16). Catalysed by acetyl-CoA acyltransferase: Pd630_LPD01076, Pd630_LPD01184, Pd630_LPD02440, Pd630_LPD07367, Pd630_LPD00340, Pd630_LPD00714, Pd630_LPD00721, Pd630_LPD01580, Pd630_LPD02129, Pd630_LPD03478, Pd630_LPD04769, Pd630_LPD06480, Pd630_LPD06935, Pd630_LPD09186.
* 4-Hydroxyphenylglyoxylate <=> 4-Hydroxybenzaldehyde. 4-Hydroxyphenylglyoxylate <=> 4-Hydroxybenzaldehyde + CO2 (R02672, EC 4.1.1.7). Catalysed by benzoylformate decarboxylase: Pd630_LPD06891.
* 2-Chloromaleylacetate <=> 2-Maleylacetate. 2-Chloromaleylacetate + NADH <=> 2-Maleylacetate + NAD+ + Cl- (R05355, EC 1.3.1.32). Catalysed by maleylacetate reductase: Pd630_LPD13004.
* O-Phospho-L-serine <=> 3-Phosphonooxypyruvate. O-Phospho-L-serine + 2-Oxoglutarate <=> 3-Phosphonooxypyruvate + L-Glutamate (R04173, EC 2.6.1.52). Catalysed by phosphoserine aminotransferase: Pd630_LPD01509.
* 2,3,4,5-Tetrahydrodipicolinate <=> (2S,4S)-4-Hydroxy-2,3,4,5-tetrahydrodipicolinate. 2,3,4,5-Tetrahydrodipicolinate + NAD+ + H2O <=> (2S,4S)-4-Hydroxy-2,3,4,5-tetrahydrodipicolinate + NADH + H+ (R04198, EC 1.17.1.8). Catalysed by 4-hydroxy-tetrahydrodipicolinate reductase: Pd630_LPD03358.
* 2,3,4,5-Tetrahydrodipicolinate <=> (2S,4S)-4-Hydroxy-2,3,4,5-tetrahydrodipicolinate. 2,3,4,5-Tetrahydrodipicolinate + NADP+ + H2O <=> (2S,4S)-4-Hydroxy-2,3,4,5-tetrahydrodipicolinate + NADPH + H+ (R04199, EC 1.17.1.8). Catalysed by 4-hydroxy-tetrahydrodipicolinate reductase: Pd630_LPD03358.
* 3-Chloro-cis,cis-muconate <=> Protoanemonin. 3-Chloro-cis,cis-muconate <=> Protoanemonin + Hydrochloric acid + CO2 (R05390, EC 5.5.1.1). Catalysed by muconate cycloisomerase: Pd630_LPD06567.
* Protoanemonin <=> cis-Acetylacrylate. Protoanemonin + H2O <=> cis-Acetylacrylate (R05510, EC 3.1.1.45). Catalysed by carboxymethylenebutenolidase: Pd630_LPD00064, Pd630_LPD00527, Pd630_LPD03769, Pd630_LPD05943, Pd630_LPD06453.

This pathway is Microbial metabolism in diverse environments - Rhodococcus opacus PD630.
KEGG pathway roa01120
